Path2Models BMID000000140486: genome-scale metabolic model of Legionella pneumophila (strain Lens)
Generated automatically from KEGG and MetaCyc with the SuBliMinaL Toolbox for the Path2Models project (PMID 24180668). The file also holds 978 placeholder transport steps without genes, one for each metabolite, which are not listed.

The model has 941 reactions, 1898 metabolites and 504 genes. Metabolites by compartment: intracellular 933, extracellular 932, biomass 33.
The model assigns no subsystems; reactions are grouped by the KEGG pathway of their KEGG reaction, so a group may be only a fragment of its pathway. Arrows are two-way because the pipeline did not curate directions.

Subsystems (reactions, genes):
- Purine metabolism: 78, 57
- Pyrimidine metabolism: 70, 42
- Fatty acid biosynthesis: 44, 21
- Arginine and proline metabolism: 40, 28
- Fatty acid degradation: 38, 17
- Glycolysis / Gluconeogenesis: 37, 27
- Pyruvate metabolism: 34, 39
- Valine, leucine and isoleucine degradation: 30, 26
- Alanine, aspartate and glutamate metabolism: 29, 21
- Carbon fixation pathways in prokaryotes: 27, 44
- Phenylalanine, tyrosine and tryptophan biosynthesis: 27, 20
- Citrate cycle (TCA cycle): 26, 25
- Fatty acid elongation: 25, 11
- Folate biosynthesis: 25, 13
- Aminoacyl-tRNA biosynthesis: 24, 28
- Methane metabolism: 22, 24
- Butanoate metabolism: 22, 30
- Amino sugar and nucleotide sugar metabolism: 21, 14
- Propanoate metabolism: 21, 19
- Ubiquinone and other terpenoid-quinone biosynthesis: 20, 12
- One carbon pool by folate: 20, 9
- Glycerophospholipid metabolism: 20, 17
- Carbon fixation in photosynthetic organisms: 19, 15
- Glycine, serine and threonine metabolism: 19, 19
- Reactions with no subsystem: 19, 28
- Pentose phosphate pathway: 18, 13
- Histidine metabolism: 17, 17
- Biotin metabolism: 17, 15
- Lipopolysaccharide biosynthesis: 16, 19
- Glyoxylate and dicarboxylate metabolism: 15, 20
- Pantothenate and CoA biosynthesis: 15, 9
- Nicotinate and nicotinamide metabolism: 15, 12
- Porphyrin and chlorophyll metabolism: 15, 14
- Cysteine and methionine metabolism: 14, 9
- Tryptophan metabolism: 13, 16
- Nitrogen metabolism: 13, 13
- Peptidoglycan biosynthesis: 13, 10
- Phenylalanine metabolism: 13, 14
- Lysine biosynthesis: 12, 10
- Fructose and mannose metabolism: 11, 6
- Inositol phosphate metabolism: 11, 7
- Glutathione metabolism: 11, 12
- Tyrosine metabolism: 11, 10
- Geraniol degradation: 11, 7
- Biosynthesis of unsaturated fatty acids: 10, 15
- Lysine degradation: 10, 14
- Terpenoid backbone biosynthesis: 10, 9
- Thiamine metabolism: 10, 6
- Riboflavin metabolism: 10, 6
- Vitamin B6 metabolism: 10, 7
- beta-Alanine metabolism: 9, 6
- Starch and sucrose metabolism: 7, 7
- Cyanoamino acid metabolism: 7, 5
- D-Glutamine and D-glutamate metabolism: 7, 9
- Valine, leucine and isoleucine biosynthesis: 7, 1
- Streptomycin biosynthesis: 7, 7
- Galactose metabolism: 6, 2
- Styrene degradation: 6, 6
- Chlorocyclohexane and chlorobenzene degradation: 6, 1
- Selenocompound metabolism: 6, 5
- Chloroalkane and chloroalkene degradation: 6, 3
- Benzoate degradation: 5, 8
- Aminobenzoate degradation: 5, 8
- Taurine and hypotaurine metabolism: 5, 7
- Glycerolipid metabolism: 5, 5
- Ascorbate and aldarate metabolism: 4, 2
- Synthesis and degradation of ketone bodies: 4, 5
- Polyketide sugar unit biosynthesis: 4, 4
- Lipoic acid metabolism: 4, 2
- Tropane, piperidine and pyridine alkaloid biosynthesis: 3, 4
- D-Arginine and D-ornithine metabolism: 3, 1
- D-Alanine metabolism: 3, 3
- alpha-Linolenic acid metabolism: 3, 1
- Toluene degradation: 3, 2
- Polycyclic aromatic hydrocarbon degradation: 3, 1
- Limonene and pinene degradation: 3, 2
- Glucosinolate biosynthesis: 3, 1
- Phenylpropanoid biosynthesis: 3, 2
- Pentose and glucuronate interconversions: 2, 2
- Isoquinoline alkaloid biosynthesis: 2, 3
- Xylene degradation: 2, 1
- Caprolactam degradation: 2, 2
- Fluorobenzoate degradation: 2, 1
- Naphthalene degradation: 2, 1
- Primary bile acid biosynthesis: 2, 1
- Retinol metabolism: 2, 1
- Sulfur metabolism: 1, 1
- Novobiocin biosynthesis: 1, 3
- Dioxin degradation: 1, 1
- Benzoxazinoid biosynthesis: 1, 1
- Butirosin and neomycin biosynthesis: 1, 1
- Biosynthesis of vancomycin group antibiotics: 1, 1
- Tetracycline biosynthesis: 1, 4
- Aflatoxin biosynthesis: 1, 4
- Arachidonic acid metabolism: 1, 1
- Zeatin biosynthesis: 1, 1
- Penicillin and cephalosporin biosynthesis: 1, 2
- Biosynthesis of ansamycins: 1, 1
- Phosphonate and phosphinate metabolism: 1, 1
- Ethylbenzene degradation: 1, 1
- Bisphenol degradation: 1, 1

Biomass reaction BIOMASS_REACTION: glycine + L-tyrosine zwitterion + L-aspartate(1-) + L-lysinium(1+) + L-threonine zwitterion + L-isoleucine zwitterion + L-leucine zwitterion + L-valine zwitterion + L-argininium(1+) + L-asparagine zwitterion + glutamate(1-) + L-glutamine zwitterion + L-proline + L-histidine zwitterion + L-alanine zwitterion + L-serine + L-cysteine zwitterion + L-methionine zwitterion + L-phenylalanine + L-tryptophan zwitterion + AMP + GMP(3-) + CMP + UMP(2-) + dAMP + dGMP(2-) + dCMP(2-) + dTMP + glycogen + ATP => ADP + phosphate + biomass